Model Exported from COBRA Toolbox (emilpaulitz/PCM): MetaCyc:TCA cycle variation V (plant)
Organism: Arabidopsis thaliana
6 reactions and 14 genes.

- NAD+ + Malate ⇌ NADH + Oxaloacetate + H+, proton in the chloroplast. (S)-malate:NAD+ oxidoreductase (EC 1.1.1.37), encoded by H0E87_008624 or H0E87_028036 or H0E87_028037.
- H2O, water + [FA0705] CoA 2:0 [Acetyl coenzyme A] + Oxaloacetate → CoA + H+, proton + Citrate in the chloroplast. acetyl-CoA:oxaloacetate C-acetyltransferase (thioester-hydrolysing) (EC 2.3.3.1, 2.3.3.3, 2.3.3.5, 2.3.3.16), no gene assigned.
- Citrate ⇌ H2O, water + cis-Aconitate in the chloroplast. citrate hydro-lyase (cis-aconitate-forming) (EC 4.2.1.3), encoded by H0E87_005667 or H0E87_024924 or lcl_JACEGQ020000002.1_prot_KAH8517842.1_2727 or lcl_JACEGQ020000005.1_prot_KAH8508174.1_1121 or lcl_JACEGQ020000014.1_prot_KAH8489483.1_1702.
- Malate ⇌ H2O, water + Fumarate in the chloroplast. (S)-malate hydro-lyase (fumarate-forming) (EC 4.2.1.2), encoded by A0A178U603. Imported from aragem model, gpr from Uniprot
- NAD+ + Malate → NADH + CO2, carbon dioxide + Pyruvate in the chloroplast. (S)-malate:NAD+ oxidoreductase (decarboxylating) (EC 1.1.1.38, 1.1.1.39), no gene assigned. Imported from aragem model, gpr from Uniprot
- NAD+ + CoA + alpha-Ketoglutarate, 2-Oxoglutarate → NADH + CO2, carbon dioxide + Succinyl-CoA in the chloroplast. 2-oxoglutarate:NAD+ 2-oxidoreductase (CoA-succinylating); (EC 1.2.1.105), encoded by GRMZM2G152958_T02.CDS or GRMZM2G152958_T01.CDS or GRMZM2G145595_T02.CDS or GRMZM2G145595_T01.CDS or GRMZM2G073774_T01.CDS. Evidence and GPR from Uniprot or BRENDA

Genes: H0E87_008624, H0E87_028036, H0E87_028037, H0E87_005667, H0E87_024924, lcl_JACEGQ020000002.1_prot_KAH8517842.1_2727, lcl_JACEGQ020000005.1_prot_KAH8508174.1_1121, lcl_JACEGQ020000014.1_prot_KAH8489483.1_1702, A0A178U603, GRMZM2G152958_T02.CDS, GRMZM2G152958_T01.CDS, GRMZM2G145595_T02.CDS, GRMZM2G145595_T01.CDS, GRMZM2G073774_T01.CDS